One subsystem of Achromobacter xylosoxidans GCA_001276315.1 (cristalzucsd/Achromobacter_xylosoxidans), a genome-scale metabolic model of Achromobacter xylosoxidans: 8 reactions and 2 genes.
The model file names no subsystems; reactions are grouped by the subsystem or pathway that their identifiers have in BiGG, VMH, KEGG or MetaCyc, so a group may be only a fragment of its pathway.

- H2O + Nicotinamide adenine dinucleotide - reduced => (R)-NADHX in the cytoplasm. NADH hydratase, encoded by G_KOQ58891__46__1 [KOQ58891.1].
- Adenosine 5'-(3-{5-[(2S)-5-carbamoyl-2-hydroxy-3,4-dihydropyridin-1-yl]-5-deoxy-?-D-ribofuranosyl} dihydrogen diphosphate) <=> (R)-NADHX in the cytoplasm. NADHX epimerase, encoded by G_KOQ60337__46__1 [KOQ60337.1].
- H2O + Nicotinamide adenine dinucleotide phosphate - reduced => (R)-NADPHX in the cytoplasm. NADPH hydratase, encoded by G_KOQ58891__46__1 [KOQ58891.1].
- (R)-NADPHX <=> (S)-NADPHX in the cytoplasm. NADPHX epimerase, encoded by G_KOQ60337__46__1 [KOQ60337.1].
- ADP + (S)-NADPHX => H+ + Phosphate + Nicotinamide adenine dinucleotide phosphate - reduced + AMP in the cytoplasm. NADPHX dehydratase, encoded by G_KOQ60337__46__1 [KOQ60337.1].
- H2O + Nicotinamide adenine dinucleotide phosphate - reduced => (S)-NADPHX in the cytoplasm. NADPH hydratase, encoded by G_KOQ58891__46__1 [KOQ58891.1].
- H2O + Nicotinamide adenine dinucleotide - reduced => Adenosine 5'-(3-{5-[(2S)-5-carbamoyl-2-hydroxy-3,4-dihydropyridin-1-yl]-5-deoxy-?-D-ribofuranosyl} dihydrogen diphosphate) in the cytoplasm. NADH hydratase, encoded by G_KOQ58891__46__1 [KOQ58891.1].
- ADP + Adenosine 5'-(3-{5-[(2S)-5-carbamoyl-2-hydroxy-3,4-dihydropyridin-1-yl]-5-deoxy-?-D-ribofuranosyl} dihydrogen diphosphate) => H+ + Phosphate + Nicotinamide adenine dinucleotide - reduced + AMP in the cytoplasm. NADHX dehydratase, encoded by G_KOQ60337__46__1 [KOQ60337.1].

Genes: G_KOQ60337__46__1, G_KOQ58891__46__1

Subsystem: Metabolite Repair